Phenylalanine, tyrosine and tryptophan biosynthesis in Dehalococcoides mccartyi BTF08
Subsystem of Path2Models BMID000000142078, a genome-scale metabolic model of Dehalococcoides mccartyi BTF08. It holds 29 reactions and 23 genes.
The model assigns no subsystems; reactions are grouped by the KEGG pathway of their KEGG reaction, so a group may be only a fragment of its pathway. Arrows are two-way because the pipeline did not curate directions.

- H2O + D-glyceraldehyde 3-phosphate + L-tryptophan zwitterion <-> L-serine + (1S,2R)-1-C-(indol-3-yl)glycerol 3-phosphate(2-) in the intracellular. L-serine hydro-lyase [adding 1-C-(indol-3-yl)glycerol 3-phosphate; L-tryptophan and glyceraldehyde-3-phosphate-forming] (EC 4.2.1.20), encoded by btf_1355 or btf_1356 or btf_988. KEGG R02722.
- indole + D-glyceraldehyde 3-phosphate <-> (1S,2R)-1-C-(indol-3-yl)glycerol 3-phosphate(2-) in the intracellular. (1S,2R)-1-C-(indol-3-yl)glycerol 3-phosphate D-glyceraldehyde-3-phosphate-lyase (EC 4.1.2.8, 4.2.1.20), encoded by btf_1356. KEGG R02340.
- H(+) + 1-(2-carboxylatophenylamino)-1-deoxy-D-ribulose 5-phosphate(3-) <-> CO(2) + H2O + (1S,2R)-1-C-(indol-3-yl)glycerol 3-phosphate(2-) in the intracellular. 1-(2-Carboxyphenylamino)-1-deoxy-D-ribulose-5-phosphate carboxy-lyase(cyclizing) (EC 4.1.1.48), encoded by btf_1352. KEGG R03508.
- H(+) + prephenate <-> CO(2) + H2O + keto-phenylpyruvate in the intracellular. prephenate hydro-lyase (decarboxylating; phenylpyruvate-forming) (EC 1.3.1.12, 4.2.1.51, 4.2.1.91), encoded by btf_1498 or btf_426. KEGG R01373.
- H(+) + L-arogenate(1-) <-> CO(2) + H2O + L-phenylalanine in the intracellular. L-arogenate hydro-lyase (decarboxylating; L-phenylalanine-forming) (EC 4.2.1.51, 4.2.1.91), encoded by btf_1498 or btf_426. KEGG R00691.
- prephenate + NAD(+) <-> NADH(2-) + CO(2) + 3-(4-hydroxyphenyl)pyruvate in the intracellular. Prephenate:NAD+ oxidoreductase(decarboxylating) (EC 1.3.1.12, 1.3.1.43, 1.3.1.52), encoded by btf_425. KEGG R01728.
- 2-oxoglutarate + L-tyrosine zwitterion <-> 3-(4-hydroxyphenyl)pyruvate + L-glutamate in the intracellular. L-tyrosine:2-oxoglutarate aminotransferase (EC 2.6.1.1, 2.6.1.5, 2.6.1.57, 2.6.1.9), encoded by btf_612 or btf_764. KEGG R00734.
- CO(2) + 3-(4-hydroxyphenyl)pyruvate + NADPH <-> NADP(+) + prephenate in the intracellular. Prephenate:NADP+ oxidoreductase(decarboxylating) (EC 1.3.1.13, 1.3.1.43), encoded by btf_425. KEGG R01730.
- H(+) + NADPH + 3-Dehydroshikimate <-> NADP(+) + shikimate in the intracellular. Shikimate:NADP+ 3-oxidoreductase (EC 1.1.1.25, 1.1.1.282), encoded by btf_430. KEGG R02413.
- H(+) + 3-phosphoshikimate + ADP <-> ATP + shikimate in the intracellular. ATP:shikimate 3-phosphotransferase (EC 2.7.1.71), encoded by btf_429. KEGG R02412.
- 3-Dehydroshikimate + pyrroloquinoline quinol(3-) <-> pyrroloquinoline quinone + shikimate in the intracellular. Shikimate:pyrroloquinoline-quinone 3-oxidoreductase (EC 1.1.5.8, 1.1.99.25), encoded by btf_430. KEGG R02415.
- H(+) + NADH(2-) + 3-Dehydroshikimate <-> shikimate + NAD(+) in the intracellular. shikimate:NAD+ 3-oxidoreductase (EC 1.1.1.-, 1.1.1.25, 1.1.1.282), encoded by btf_430. KEGG R06847.
- H2O + NAD(+) + L-phenylalanine <-> H(+) + NADH(2-) + NH4(+) + keto-phenylpyruvate in the intracellular. L-phenylalanine:NAD+ oxidoreductase (deaminating) (EC 1.4.1.20, 1.4.1.9), encoded by btf_612 or btf_764. KEGG R00688.
- H(+) + anthranilate + H2O + pyruvate <-> NH4(+) + chorismate(2-) in the intracellular. chorismate pyruvate-lyase (amino-accepting; anthranilate-forming) (EC 4.1.3.27), encoded by btf_1349 or btf_1350. KEGG R00985.
- chorismate(2-) + phosphate <-> 5-O-(1-carboxylatovinyl)-3-phosphonatoshikimate in the intracellular. 5-O-(1-Carboxyvinyl)-3-phosphoshikimate phosphate-lyase (chorismate-forming) (EC 4.2.3.5), encoded by btf_427. KEGG R01714.
- 3-phosphoshikimate + phosphoenolpyruvate <-> 5-O-(1-carboxylatovinyl)-3-phosphonatoshikimate + phosphate in the intracellular. Phosphoenolpyruvate:3-phosphoshikimate 5-O-(1-carboxyvinyl)-transferase (EC 2.5.1.19), encoded by btf_428. KEGG R03460.
- H(+) + anthranilate + pyruvate + L-glutamate <-> chorismate(2-) + L-glutamine zwitterion in the intracellular. Chorismate pyruvate-lyase (amino-accepting) (EC 4.1.3.27), encoded by btf_1349 or btf_1350. KEGG R00986.
- chorismate(2-) <-> prephenate in the intracellular. Chorismate pyruvatemutase (EC 5.4.99.5), encoded by btf_426. KEGG R01715.
- H2O + dioxygen + L-phenylalanine <-> NH4(+) + keto-phenylpyruvate + hydrogen peroxide in the intracellular. L-Phenylalanine:oxygen oxidoreductase (deaminating) (EC 1.4.3.2), encoded by btf_612 or btf_764. KEGG R00689.
- H(+) + H2O + dioxygen + L-tyrosine zwitterion <-> H(+) + NH4(+) + 3-(4-hydroxyphenyl)pyruvate + hydrogen peroxide in the intracellular. L-Tyrosine:oxygen oxidoreductase (deaminating) (EC 1.4.3.2), encoded by btf_612 or btf_764. KEGG R00729.
- pyruvate + L-tyrosine zwitterion <-> 3-(4-hydroxyphenyl)pyruvate + L-alanine zwitterion in the intracellular. L-tyrosine:pyruvate aminotransferase (EC 2.6.1.58), encoded by btf_612 or btf_764. KEGG R09254.
- pyruvate + L-phenylalanine <-> keto-phenylpyruvate + L-alanine zwitterion in the intracellular. L-phenylalanine:pyruvate aminotransferase (EC 2.6.1.58), encoded by btf_612 or btf_764. KEGG R00692.
- 2-oxoglutarate + L-phenylalanine <-> keto-phenylpyruvate + L-glutamate in the intracellular. L-Phenylalanine:2-oxoglutarate aminotransferase (EC 2.6.1.1, 2.6.1.24, 2.6.1.42, 2.6.1.5, 2.6.1.57, 2.6.1.58, 2.6.1.60, 2.6.1.7, 2.6.1.9), encoded by btf_612 or btf_764. KEGG R00694.
- H2O + L-tryptophan zwitterion <-> indole + L-serine in the intracellular. L-serine hydro-lyase (adding indole; L-tryptophan-forming) (EC 4.2.1.122, 4.2.1.20), encoded by btf_1355 or btf_988 or btf_1356. KEGG R00674.
- H2O + D-erythrose 4-phosphate(2-) + phosphoenolpyruvate <-> 7-phospho-2-dehydro-3-deoxy-D-arabino-heptonate + phosphate in the intracellular. Phosphoenolpyruvate:D-erythrose-4-phosphate C-(1-carboxyvinyl)transferase (phosphate hydrolysing, 2-carboxy-2-oxoethyl-forming) (EC 2.5.1.54, 4.1.2.15), encoded by btf_1354 or btf_433. KEGG R01826.
- (-)-3-dehydroquinate + phosphate <-> 7-phospho-2-dehydro-3-deoxy-D-arabino-heptonate in the intracellular. 2-Dehydro-3-deoxy-D-arabino-heptonate 7-phosphate phosphate-lyase (cyclyzing) (EC 4.2.3.4, 4.6.1.3), encoded by btf_366 or btf_432. KEGG R03083.
- anthranilate + 5-phosphoribosyl diphosphate <-> diphosphate(3-) + N-(5-phosphonato-beta-D-ribosyl)anthranilate in the intracellular. N-(5-Phospho-D-ribosyl)anthranilate:pyrophosphate phosphoribosyl-transferase (EC 2.4.2.18), encoded by btf_1351 or btf_85. KEGG R01073.
- N-(5-phosphonato-beta-D-ribosyl)anthranilate <-> 1-(2-carboxylatophenylamino)-1-deoxy-D-ribulose 5-phosphate(3-) in the intracellular. N-(5-Phospho-beta-D-ribosyl)anthranilate ketol-isomerase (EC 5.3.1.24), encoded by btf_1353. KEGG R03509.
- H2O + 3-Dehydroshikimate <-> (-)-3-dehydroquinate in the intracellular. 3-Dehydroquinate hydro-lyase (EC 4.2.1.10), encoded by btf_431. KEGG R03084.